Brevundimonas-naejangsanensis (paromita98/RECONSTRUCTION-OF-GENOME-SCALE-METABOLIC-MODEL): L-histidine degradation II
Organism: Brevundimonas naejangsanensis
3 reactions and 3 genes.

reaction | equation | compartment | EC | gene rule | PMID
rxn00867_c0: L-histidine ammonia-lyase (urocanate-forming) | L-Histidine → NH3 + Urocanate | cytosol | 4.3.1.3 | NZ_CP032707_1_2440096_2438627 | -
rxn02085_c0: 4,5-Dihydro-4-oxo-5-imidazolepropanoate hydro-lyase | H2O + Urocanate → H+ + 4-Imidazolone-5-propanoate | cytosol | 4.2.1.49 | NZ_CP032707_1_2441759_2440116 | -
rxn01642_c0: 4-imidazolone-5-propanoate amidohydrolase | H2O + H+ + 4-Imidazolone-5-propanoate → N-Formimino-L-glutamate | cytosol | 3.5.2.7 | NZ_CP032707_1_2443610_2444776 | -

Genes: NZ_CP032707_1_2440096_2438627, NZ_CP032707_1_2443610_2444776, NZ_CP032707_1_2441759_2440116